A KEGG organism pathway
Organism: Buchnera aphidicola (Cinara tujafilina) (Prokaryotes > Bacteria > Enterobacteria > Buchnera)
Genes are placed on KEGG's reference pathway by orthology. The organism may not use every step.
Only part of this genome's gene assignments is listed here.

Genes
  dnaK (BCTU_100): molecular chaperone DnaK [K04043]
  groEL (BCTU_011): chaperonin GroEL [K04077; EC 5.6.1.7]
  htpG (BCTU_313): molecular chaperone HtpG [K04079]
  trnM (BCTU_276): tRNA Met [K14230]
  trnM (BCTU_299): tRNA Met [K14230]
  trnM (BCTU_375): tRNA Met [K14230]

This pathway is Integrated stress response (ISR) signaling pathway - Buchnera aphidicola (Cinara tujafilina).
KEGG pathway baj04156
Class: Cellular Processes > Cell growth and death
